CL_bin_12_pep (JianfengLiu1/Biohydrogen_GEMs_iMeta): Murein Biosynthesis
Organism: an organism or community that the file does not name
3 reactions and 2 genes.
The model file names no subsystems; reactions are grouped by the subsystem or pathway that their identifiers have in BiGG, VMH, KEGG or MetaCyc, so a group may be only a fragment of its pathway.

reaction | equation | compartment | EC | gene rule | PMID
MPTG: Murein polymerizing transglycosylase | 2 Undecaprenyl-diphospho-N-acetylmuramoyl-(N-acetylglucosamine)-L-ala-D-glu-meso-2,6-diaminopimeloyl-D-ala-D-ala [cytosol] → 2 H+ [cytosol] + Two linked disacharide pentapeptide murein units (uncrosslinked, middle of chain) [periplasm] + 2 Undecaprenyl diphosphate [cytosol] | several | - | CL_bin_12_GM001322 | -
MDDCP3pp: Murein D,D-carboxypeptidase (murein5p5p) (periplasm) | H2O + Two linked disacharide pentapeptide murein units (uncrosslinked, middle of chain) → D-Alanine + Two linked disacharide pentapeptide and tetrapeptide murein units (uncrosslinked, middle of chain) | periplasm | 3.4.16.4 | CL_bin_12_GM000520 | -
MDDCP4pp: Murein D,D-carboxypeptidase (murein5p4p) (periplasm) | H2O + Two linked disacharide pentapeptide and tetrapeptide murein units (uncrosslinked, middle of chain) → D-Alanine + Two linked disacharide tetrapeptide murein units (uncrosslinked, middle of chain) | periplasm | 3.4.16.4 | CL_bin_12_GM000520 | -

Genes: CL_bin_12_GM000520, CL_bin_12_GM001322